Strigol biosynthesis,MetaCyc:5-deoxystrigol biosynthesis in Arabidopsis thaliana
Subsystem of ArabidopsisCoreModel (emilpaulitz/PCM), a genome-scale metabolic model of Arabidopsis thaliana. It holds 3 reactions and 3 genes.

1. beta-carotene 9-cis-all-trans isomerase (R10282), EC 5.2.1.14
   beta-Carotene <=> 9-cis-beta-Carotene  (chloroplast)
   Genes: D27 [At1g03055]
   KEGG R10282

2. 9-cis-beta-carotene:O2 oxidoreductase (9',10'-cleaving) (R10557), EC 1.13.11.68
   O2 + 9-cis-beta-Carotene <=> 9-cis-10'-Apo-beta-carotenal + beta-Ionone  (chloroplast)
   Genes: CCD7 [At2g44990]
   KEGG R10557

3. 9-cis-10'-apo-beta-carotenal:O2 oxidoreductase (14,15-cleaving, carlactone-forming) (R10558), EC 1.13.11.69
   2 O2 + 9-cis-10'-Apo-beta-carotenal <=> Carlactone + (2E,4E,6E)-7-Hydroxy-4-methylhepta-2,4,6-trienal  (chloroplast)
   Genes: CCD8 [At4g32810]
   KEGG R10558

Genes: D27, CCD7, CCD8